Pathway: Biosynthesis of secondary metabolites - Pseudomonas hefeiensis (part 3 of 3)
KEGG pathway phef01110
Organism: Pseudomonas hefeiensis (Prokaryotes > Bacteria > other Gammaproteobacteria > Pseudomonas)
Derived from the reference map by orthology, which does not show that the pathway is active here.

## Further reactions
* sn-Glycerol 3-phosphate <=> Glycerone phosphate. sn-Glycerol 3-phosphate + FAD <=> Glycerone phosphate + FADH2 (R00848, EC 1.1.5.3). Catalysed by glycerol-3-phosphate dehydrogenase: glpD (PSH57_06155).
* sn-Glycerol 3-phosphate <=> 1-Acyl-sn-glycerol 3-phosphate. sn-Glycerol 3-phosphate + Acyl-CoA <=> 1-Acyl-sn-glycerol 3-phosphate + CoA (R00851, EC 2.3.1.15). Catalysed by glycerol-3-phosphate O-acyltransferase: plsB (PSH57_23205).
* sn-Glycerol 3-phosphate <=> 1-Acyl-sn-glycerol 3-phosphate. Acyl phosphate + sn-Glycerol 3-phosphate <=> 1-Acyl-sn-glycerol 3-phosphate + Orthophosphate (R12241, EC 2.3.1.275). Catalysed by acyl phosphate:glycerol-3-phosphate acyltransferase: plsY (PSH57_26290).
* D-Ribulose 5-phosphate <=> D-Xylulose 5-phosphate (R01529, EC 5.1.3.1). Catalysed by ribulose-phosphate 3-epimerase: rpe (PSH57_26160).
* 2-Polyprenyl-6-methoxyphenol <=> 2-Polyprenyl-6-methoxy-1,4-benzoquinone. 2-Polyprenyl-6-methoxyphenol + Oxygen <=> 2-Polyprenyl-6-methoxy-1,4-benzoquinone + H2O (R08773, EC 1.14.13.-). Catalysed by 2-octaprenyl-6-methoxyphenol hydroxylase: ubiH.
* 2-Polyprenyl-6-methoxy-1,4-benzoquinone <=> 2-Polyprenyl-3-methyl-6-methoxy-1,4-benzoquinone. 2-Polyprenyl-6-methoxy-1,4-benzoquinone + S-Adenosyl-L-methionine <=> 2-Polyprenyl-3-methyl-6-methoxy-1,4-benzoquinone + S-Adenosyl-L-homocysteine (R08774). Catalysed by demethylmenaquinone methyltransferase / 2-methoxy-6-polyprenyl-1,4-benzoquinol methylase: ubiE.
* 2-Polyprenyl-3-methyl-6-methoxy-1,4-benzoquinone <=> 2-Polyprenyl-3-methyl-5-hydroxy-6-methoxy-1,4-benzoquinone. 2-Polyprenyl-3-methyl-6-methoxy-1,4-benzoquinone + Reduced acceptor + Oxygen <=> 2-Polyprenyl-3-methyl-5-hydroxy-6-methoxy-1,4-benzoquinone + Acceptor + H2O (R08775, EC 1.14.13.-). Catalysed by 3-demethoxyubiquinol 3-hydroxylase: coq7.
* D-Fructose 1,6-bisphosphate <=> Glycerone phosphate + D-Glyceraldehyde 3-phosphate (R01068, EC 4.1.2.13). Catalysed by fructose-bisphosphate aldolase, class II: fba (PSH57_26815).
* D-Glyceraldehyde 3-phosphate <=> Glycerone phosphate (R01015, EC 5.3.1.1). Catalysed by triosephosphate isomerase (TIM): tpiA (PSH57_04080).
* D-Glyceraldehyde 3-phosphate <=> 3-Phospho-D-glyceroyl phosphate. D-Glyceraldehyde 3-phosphate + Orthophosphate + NAD+ <=> 3-Phospho-D-glyceroyl phosphate + NADH + H+ (R01061, EC 1.2.1.12). Catalysed by glyceraldehyde 3-phosphate dehydrogenase (phosphorylating): PSH57_09120, gap (PSH57_22390).
* D-Glyceraldehyde 3-phosphate + D-Fructose 6-phosphate <=> D-Erythrose 4-phosphate + D-Xylulose 5-phosphate. D-Fructose 6-phosphate + D-Glyceraldehyde 3-phosphate <=> D-Erythrose 4-phosphate + D-Xylulose 5-phosphate (R01067, EC 2.2.1.1). Catalysed by transketolase: PSH57_18460, PSH57_18465, tkt (PSH57_26840).
* D-Glyceraldehyde 3-phosphate + Sedoheptulose 7-phosphate <=> D-Xylulose 5-phosphate + D-Ribose 5-phosphate. Sedoheptulose 7-phosphate + D-Glyceraldehyde 3-phosphate <=> D-Ribose 5-phosphate + D-Xylulose 5-phosphate (R01641, EC 2.2.1.1). Catalysed by transketolase: PSH57_18460, PSH57_18465, tkt.
* D-Ribose 5-phosphate <=> 5-Phospho-alpha-D-ribose 1-diphosphate. ATP + D-Ribose 5-phosphate <=> AMP + 5-Phospho-alpha-D-ribose 1-diphosphate (R01049, EC 2.7.6.1). Catalysed by ribose-phosphate pyrophosphokinase: PSH57_24115.
* D-Ribose 5-phosphate <=> D-Ribulose 5-phosphate (R01056, EC 5.3.1.6). Catalysed by ribose 5-phosphate isomerase A: rpiA (PSH57_01365).
* D-Glyceraldehyde 3-phosphate + Sedoheptulose 7-phosphate <=> D-Erythrose 4-phosphate + D-Fructose 6-phosphate. Sedoheptulose 7-phosphate + D-Glyceraldehyde 3-phosphate <=> D-Erythrose 4-phosphate + D-Fructose 6-phosphate (R08575, EC 2.2.1.2). Catalysed by transaldolase: tal (PSH57_09210).
* D-Fructose 6-phosphate <=> D-Fructose 1,6-bisphosphate. D-Fructose 1,6-bisphosphate + H2O <=> D-Fructose 6-phosphate + Orthophosphate (R00762, EC 3.1.3.11). Catalysed by fructose-1,6-bisphosphatase I: PSH57_01980.
* L-2-Aminoadipate <=> 2-Oxoadipate. L-2-Aminoadipate + 2-Oxoglutarate <=> 2-Oxoadipate + L-Glutamate (R01939, EC 2.6.1.39). Catalysed by 2-aminoadipate transaminase: PSH57_07415.
* 2-Oxoadipate <=> Glutaryl-CoA. 2-Oxoadipate + CoA + NAD+ <=> Glutaryl-CoA + CO2 + NADH + H+ (R01933, EC 1.2.1.-). Catalysed by dihydrolipoyl dehydrogenase: lpdA; 2-oxoglutarate dehydrogenase E2 component (dihydrolipoamide succinyltransferase): odhB.
* Glutaryl-CoA <=> Crotonoyl-CoA. Glutaryl-CoA + Electron-transferring flavoprotein <=> Crotonoyl-CoA + Reduced electron-transferring flavoprotein + CO2 (R02488, EC 1.3.8.6). Catalysed by glutaryl-CoA dehydrogenase: PSH57_00740.
* Indole <=> L-Tryptophan. L-Serine + Indole <=> L-Tryptophan + H2O (R00674, EC 4.2.1.20). Catalysed by tryptophan synthase alpha chain: trpA; tryptophan synthase beta chain: trpB.
* S-Adenosyl-L-methionine <=> S-Adenosylmethioninamine. S-Adenosyl-L-methionine + H+ <=> S-Adenosylmethioninamine + CO2 (R00178, EC 4.1.1.50). Catalysed by S-adenosylmethionine decarboxylase: speD (PSH57_01715), speD (PSH57_26110).
* Urea <=> Urea-1-carboxylate. ATP + Urea + HCO3- <=> ADP + Orthophosphate + Urea-1-carboxylate (R00774, EC 6.3.4.6). Catalysed by urea/guanidine carboxylase: uca (PSH57_21705).
* Urea-1-carboxylate <=> CO2. Urea-1-carboxylate + H2O <=> 2 CO2 + 2 Ammonia (R00005, EC 3.5.1.54). Catalysed by allophanate hydrolase: atzF (PSH57_21710).
* L-Arginine <=> L-Citrulline. L-Arginine + H2O <=> L-Citrulline + Ammonia (R00552, EC 3.5.3.6). Catalysed by arginine deiminase: arcA (PSH57_22435).
* L-Arginine <=> Agmatine. L-Arginine <=> Agmatine + CO2 (R00566, EC 4.1.1.19). Catalysed by arginine decarboxylase: speA (PSH57_25395).
* Agmatine <=> N-Carbamoylputrescine. Agmatine + H2O <=> N-Carbamoylputrescine + Ammonia (R01416, EC 3.5.3.12). Catalysed by agmatine deiminase: aguA (PSH57_01605).
* Propanoyl-CoA <=> (S)-Methylmalonyl-CoA. ATP + Propanoyl-CoA + HCO3- <=> ADP + Orthophosphate + (S)-Methylmalonyl-CoA (R01859, EC 6.4.1.3). Catalysed by acetyl-CoA/propionyl-CoA/long-chain acyl-CoA carboxylase, biotin carboxylase, biotin carboxyl carrier protein: PSH57_25000.
* Prephenate <=> 3-(4-Hydroxyphenyl)pyruvate. Prephenate + NAD+ <=> 3-(4-Hydroxyphenyl)pyruvate + CO2 + NADH + H+ (R01728, EC 1.3.1.12). Catalysed by cyclohexadieny/prephenate dehydrogenase / 3-phosphoshikimate 1-carboxyvinyltransferase: PSH57_20480.
* Isocitrate <=> 2-Oxoglutarate. Isocitrate + NAD+ <=> 2-Oxoglutarate + CO2 + NADH + H+ (R00709, EC 1.1.1.41). Catalysed by isocitrate dehydrogenase (NAD+): PSH57_08915.
* Isocitrate <=> Oxalosuccinate. Isocitrate + NADP+ <=> Oxalosuccinate + NADPH + H+ (R01899, EC 1.1.1.42). Catalysed by isocitrate dehydrogenase: icd (PSH57_17645), PSH57_17650.
* Oxalosuccinate <=> 2-Oxoglutarate. Oxalosuccinate <=> 2-Oxoglutarate + CO2 (R00268, EC 1.1.1.42). Catalysed by isocitrate dehydrogenase: icd, PSH57_17650.
* (S)-Malate <=> Oxaloacetate. (S)-Malate + Quinone <=> Oxaloacetate + Hydroquinone (R00361, EC 1.1.5.4). Catalysed by malate dehydrogenase (quinone): mqo (PSH57_15980), mqo (PSH57_23985).
* (S)-Malate <=> Fumarate. (S)-Malate <=> Fumarate + H2O (R01082, EC 4.2.1.2). Catalysed by fumarate hydratase, class I: PSH57_05705; fumarate hydratase, class II: PSH57_20575.
* D-Glucose 1-phosphate <=> alpha-D-Glucose 6-phosphate (R00959, EC 5.4.2.2). Catalysed by phosphoglucomutase: pgm (PSH57_14380).
* alpha-D-Glucose 6-phosphate <=> beta-D-Glucose 6-phosphate (R02739, EC 5.1.3.15, 5.3.1.9). Catalysed by glucose-6-phosphate 1-epimerase: PSH57_28640; glucose-6-phosphate isomerase: pgi (PSH57_24425).
* beta-D-Glucose 6-phosphate <=> D-Glucono-1,5-lactone 6-phosphate. beta-D-Glucose 6-phosphate + NADP+ <=> D-Glucono-1,5-lactone 6-phosphate + NADPH + H+ (R02736, EC 1.1.1.363, 1.1.1.49). Catalysed by glucose-6-phosphate 1-dehydrogenase: zwf (PSH57_15095), zwf (PSH57_22325).
* D-Glucono-1,5-lactone 6-phosphate <=> 6-Phospho-D-gluconate. D-Glucono-1,5-lactone 6-phosphate + H2O <=> 6-Phospho-D-gluconate (R02035, EC 3.1.1.31). Catalysed by 6-phosphogluconolactonase: pgl (PSH57_22320); 6-phosphogluconolactonase: PSH57_13360.
* 6-Phospho-D-gluconate <=> D-Ribulose 5-phosphate. 6-Phospho-D-gluconate + NADP+ <=> D-Ribulose 5-phosphate + CO2 + NADPH + H+ (R01528, EC 1.1.1.44). Catalysed by 6-phosphogluconate dehydrogenase: gnd (PSH57_15100).
* 6-Phospho-D-gluconate <=> D-Ribulose 5-phosphate. 6-Phospho-D-gluconate + NAD+ <=> D-Ribulose 5-phosphate + CO2 + NADH + H+ (R10221, EC 1.1.1.343). Catalysed by 6-phosphogluconate dehydrogenase: gnd.
* beta-D-Glucose 6-phosphate <=> D-Glucono-1,5-lactone 6-phosphate. beta-D-Glucose 6-phosphate + NAD+ <=> D-Glucono-1,5-lactone 6-phosphate + NADH + H+ (R10907, EC 1.1.1.363). Catalysed by glucose-6-phosphate 1-dehydrogenase: zwf.
* alpha-D-Glucose 6-phosphate <=> beta-D-Fructose 6-phosphate (R02740, EC 5.3.1.9). Catalysed by glucose-6-phosphate isomerase: pgi.
* alpha-D-Glucose 6-phosphate <=> D-Fructose 6-phosphate (R13199, EC 5.3.1.9). Catalysed by glucose-6-phosphate isomerase: pgi.
* D-Glucose 1-phosphate <=> D-Glucose 6-phosphate (R08639, EC 5.4.2.2). Catalysed by phosphoglucomutase: pgm.
* D-Glucose 6-phosphate <=> D-Glucose. ATP + D-Glucose <=> ADP + D-Glucose 6-phosphate (R00299, EC 2.7.1.2). Catalysed by glucokinase: PSH57_22380.
* D-Glucose <=> D-Glucono-1,5-lactone. D-Glucose + Quinone <=> D-Glucono-1,5-lactone + Hydroquinone (R00305, EC 1.1.5.9). Catalysed by glucose dehydrogenase: PSH57_01070.
* D-Glucono-1,5-lactone <=> D-Gluconic acid. D-Glucono-1,5-lactone + H2O <=> D-Gluconic acid (R01519, EC 3.1.1.17). Catalysed by gluconolactonase: PSH57_17500.
* D-Gluconic acid <=> 6-Phospho-D-gluconate. ATP + D-Gluconic acid <=> ADP + 6-Phospho-D-gluconate (R01737, EC 2.7.1.12). Catalysed by gluconokinase: PSH57_22225.
* D-Glucose <=> D-Glucono-1,5-lactone. D-Glucose + Ubiquinone <=> D-Glucono-1,5-lactone + Ubiquinol (R06620, EC 1.1.5.2). Catalysed by quinoprotein glucose dehydrogenase: PSH57_05480.
* D-Glucose 6-phosphate <=> D-Fructose 6-phosphate (R00771, EC 5.3.1.9). Catalysed by glucose-6-phosphate isomerase: pgi.
* 1D-myo-Inositol 3-phosphate <=> myo-Inositol. 1D-myo-Inositol 3-phosphate + H2O <=> myo-Inositol + Orthophosphate (R01187, EC 3.1.3.25). Catalysed by myo-inositol-1(or 4)-monophosphatase: suhB (PSH57_23665).
* myo-Inositol <=> 2,4,6/3,5-Pentahydroxycyclohexanone. myo-Inositol + NAD+ <=> 2,4,6/3,5-Pentahydroxycyclohexanone + NADH + H+ (R01183, EC 1.1.1.18). Catalysed by myo-inositol 2-dehydrogenase / D-chiro-inositol 1-dehydrogenase: PSH57_11820, PSH57_16475.
* Starch <=> D-Glucose 1-phosphate. Starch + Orthophosphate <=> Amylose + D-Glucose 1-phosphate (R02111, EC 2.4.1.1). Catalysed by glycogen phosphorylase: PSH57_01965; 4-alpha-glucanotransferase: malQ (PSH57_15250).
* Starch <=> Maltose + Dextrin. Starch <=> Dextrin + Maltose (R02112, EC 3.2.1.1). Catalysed by maltose alpha-D-glucosyltransferase / alpha-amylase: treS (PSH57_10095).
* Maltodextrin <=> Maltose. Maltodextrin + H2O <=> Maltose (R11262, EC 3.2.1.1). Catalysed by maltose alpha-D-glucosyltransferase / alpha-amylase: treS.
* alpha,alpha-Trehalose <=> D-Glucose. alpha,alpha-Trehalose + H2O <=> 2 D-Glucose (R00010, EC 3.2.1.28). Catalysed by alpha,alpha-trehalase: treA (PSH57_12335).
* L-Homoserine <=> O-Succinyl-L-homoserine. Succinyl-CoA + L-Homoserine <=> CoA + O-Succinyl-L-homoserine (R01777, EC 2.3.1.46). Catalysed by homoserine O-acetyltransferase/O-succinyltransferase: PSH57_27115.
* Succinate <=> Succinyl-CoA. ATP + Succinate + CoA <=> ADP + Orthophosphate + Succinyl-CoA (R00405, EC 6.2.1.5). Catalysed by succinyl-CoA synthetase alpha subunit: sucD (PSH57_07640).
* Succinate <=> Fumarate. Quinone + Succinate <=> Hydroquinone + Fumarate (R02164, EC 1.3.5.1). Catalysed by succinate dehydrogenase flavoprotein subunit: sdhA (PSH57_07610); succinate dehydrogenase iron-sulfur subunit: PSH57_07615; succinate dehydrogenase cytochrome b subunit: sdhC (PSH57_07600); succinate dehydrogenase membrane anchor subunit: sdhD (PSH57_07605).
* Succinate <=> Succinyl-CoA. Succinyl-CoA + Acetate <=> Acetyl-CoA + Succinate (R10343, EC 2.8.3.18). Catalysed by succinyl-CoA:acetate CoA-transferase: PSH57_00715.
* L-Threonine <=> Glycine. L-Threonine <=> Glycine + Acetaldehyde (R00751, EC 4.1.2.48). Catalysed by threonine aldolase: ltaE (PSH57_06655), PSH57_26590.
* L-Threonine <=> 2-Oxobutanoate. L-Threonine <=> 2-Oxobutanoate + Ammonia (R00996, EC 4.3.1.19). Catalysed by threonine dehydratase: ilvA, eutB, PSH57_12080.
* beta-Citronellol <=> (R)-(+)-Citronellal. beta-Citronellol + NAD+ <=> (R)-(+)-Citronellal + NADH + H+ (R10125, EC 1.1.1.-). Catalysed by citronellol/citronellal dehydrogenase: PSH57_11085.
* Penicillin <=> 6-Aminopenicillanate. Penicillin + H2O <=> Carboxylate + 6-Aminopenicillanate (R02170, EC 3.5.1.11). Catalysed by penicillin G amidase: PSH57_27495.
* Fe-coproporphyrin III <=> Coproporphyrin III. Fe-coproporphyrin III + 2 H+ <=> Coproporphyrin III + Fe2+ (R11329, EC 4.99.1.9). Catalysed by protoporphyrin/coproporphyrin ferrochelatase: hemH.
* Aminofructose 6-phosphate <=> Iminoerythrose 4-phosphate. Aminofructose 6-phosphate + D-Ribose 5-phosphate <=> Iminoerythrose 4-phosphate + Sedoheptulose 7-phosphate (R06590, EC 2.2.1.1). Catalysed by transketolase: PSH57_18460, PSH57_18465, tkt.
* AMP <=> ADP. ATP + AMP <=> 2 ADP (R00127, EC 2.7.4.3). Catalysed by adenylate kinase: adk (PSH57_23270).
* IMP <=> 1-(5'-Phosphoribosyl)-5-formamido-4-imidazolecarboxamide. IMP + H2O <=> 1-(5'-Phosphoribosyl)-5-formamido-4-imidazolecarboxamide (R01127, EC 3.5.4.10). Catalysed by phosphoribosylaminoimidazolecarboxamide formyltransferase / IMP cyclohydrolase: purH (PSH57_03245).
* IMP <=> Xanthosine 5'-phosphate. IMP + NAD+ + H2O <=> Xanthosine 5'-phosphate + NADH + H+ (R01130, EC 1.1.1.205). Catalysed by IMP dehydrogenase: guaB (PSH57_23530).
* Xanthosine 5'-phosphate <=> Xanthine. Xanthosine 5'-phosphate + Diphosphate <=> Xanthine + 5-Phospho-alpha-D-ribose 1-diphosphate (R02142, EC 2.4.2.22, 2.4.2.8). Catalysed by hypoxanthine phosphoribosyltransferase: PSH57_24010; xanthine phosphoribosyltransferase: PSH57_28165.
* Xanthosine 5'-phosphate <=> Xanthosine. Xanthosine 5'-phosphate + H2O <=> Xanthosine + Orthophosphate (R02719, EC 3.1.3.5). Catalysed by 5'-nucleotidase: PSH57_20150; 5'/3'-nucleotidase: surE (PSH57_22980).
* Xanthosine <=> Xanthine. Xanthosine + Orthophosphate <=> Xanthine + alpha-D-Ribose 1-phosphate (R02297, EC 2.4.2.1). Catalysed by purine/pyrimidine-nucleoside phosphorylase: PSH57_19900.
* L-Asparagine <=> L-Aspartate. L-Asparagine + H2O <=> L-Aspartate + Ammonia (R00485, EC 3.5.1.1). Catalysed by L-asparaginase: PSH57_28680.
* Sulfate <=> Adenylyl sulfate. ATP + Sulfate <=> Diphosphate + Adenylyl sulfate (R00529, EC 2.7.7.4). Catalysed by bifunctional enzyme CysN/CysC: cysN (PSH57_04545); sulfate adenylyltransferase subunit 2: cysD (PSH57_04540).
* L-Asparagine <=> L-Aspartate. ATP + L-Aspartate + L-Glutamine + H2O <=> AMP + Diphosphate + L-Asparagine + L-Glutamate (R00578, EC 6.3.5.4). Catalysed by asparagine synthase (glutamine-hydrolysing): PSH57_20605.
* N-Acetylornithine <=> L-Ornithine. N-Acetylornithine + H2O <=> Acetate + L-Ornithine (R00669, EC 3.5.1.16). Catalysed by acetylornithine deacetylase: argE (PSH57_13875), argE (PSH57_27580).
* Ethanol <=> Acetaldehyde. Ethanol + NADP+ <=> Acetaldehyde + NADPH + H+ (R00746, EC 1.1.1.2). Catalysed by alcohol dehydrogenase (NADP+): PSH57_08195.
* Ethanol <=> Acetaldehyde. Ethanol + NAD+ <=> Acetaldehyde + NADH + H+ (R00754, EC 1.1.1.1). Catalysed by S-(hydroxymethyl)glutathione dehydrogenase / alcohol dehydrogenase: PSH57_17955; alcohol dehydrogenase: yiaY (PSH57_21920).
* 5-Phosphoribosylamine <=> 5-Phospho-alpha-D-ribose 1-diphosphate. 5-Phosphoribosylamine + Diphosphate + L-Glutamate <=> L-Glutamine + 5-Phospho-alpha-D-ribose 1-diphosphate + H2O (R01072, EC 2.4.2.14). Catalysed by amidophosphoribosyltransferase: purF (PSH57_19325).
* L-Leucine <=> 4-Methyl-2-oxopentanoate. L-Leucine + H2O + NAD+ <=> 4-Methyl-2-oxopentanoate + Ammonia + NADH + H+ (R01088, EC 1.4.1.9). Catalysed by leucine dehydrogenase: PSH57_04720.
* L-Leucine <=> 4-Methyl-2-oxopentanoate. L-Leucine + 2-Oxoglutarate <=> 4-Methyl-2-oxopentanoate + L-Glutamate (R01090, EC 2.6.1.42). Catalysed by branched-chain amino acid aminotransferase: PSH57_16650.
* Butanoyl-CoA <=> Crotonoyl-CoA. Butanoyl-CoA + FAD <=> FADH2 + Crotonoyl-CoA (R01175, EC 1.3.8.1, 1.3.8.7). Catalysed by butyryl-CoA dehydrogenase: PSH57_14785; acyl-CoA dehydrogenase: PSH57_09845.
* alpha-D-Glucose <=> beta-D-Glucose (R01602, EC 5.1.3.3). Catalysed by aldose 1-epimerase: PSH57_10030, PSH57_14315, PSH57_16620.
* beta-D-Glucose <=> beta-D-Glucose 6-phosphate. ATP + beta-D-Glucose <=> ADP + beta-D-Glucose 6-phosphate (R01600, EC 2.7.1.2). Catalysed by glucokinase: PSH57_22380.
* Apo-[acyl-carrier protein] <=> Acyl-carrier protein. CoA + Apo-[acyl-carrier protein] <=> Adenosine 3',5'-bisphosphate + Acyl-carrier protein (R01625, EC 2.7.8.7). Catalysed by enterobactin synthetase component D / holo-[acyl-carrier protein] synthase: PSH57_06870.
* alpha-D-Glucose <=> alpha-D-Glucose 6-phosphate. ATP + alpha-D-Glucose <=> ADP + alpha-D-Glucose 6-phosphate (R01786, EC 2.7.1.2). Catalysed by glucokinase: PSH57_22380.
* (S)-3-Hydroxybutanoyl-CoA <=> Acetoacetyl-CoA. (S)-3-Hydroxybutanoyl-CoA + NAD+ <=> Acetoacetyl-CoA + NADH + H+ (R01975, EC 1.1.1.35). Catalysed by 3-hydroxyacyl-CoA dehydrogenase / enoyl-CoA hydratase / 3-hydroxybutyryl-CoA epimerase: PSH57_08275; 3-hydroxyacyl-CoA dehydrogenase / enoyl-CoA hydratase / 3-hydroxybutyryl-CoA epimerase / enoyl-CoA isomerase: fadB (PSH57_09045).
* N-Acetylornithine <=> N-Acetyl-L-glutamate 5-semialdehyde. N-Acetylornithine + 2-Oxoglutarate <=> N-Acetyl-L-glutamate 5-semialdehyde + L-Glutamate (R02283, EC 2.6.1.11). Catalysed by acetylornithine/N-succinyldiaminopimelate aminotransferase: PSH57_03760, PSH57_04845.
* Prunasin <=> Mandelonitrile. Prunasin + H2O <=> Mandelonitrile + D-Glucose (R02558, EC 3.2.1.21). Catalysed by beta-glucosidase: bglX.
* (R,R)-Butane-2,3-diol <=> (R)-Acetoin. (R,R)-Butane-2,3-diol + NAD+ <=> (R)-Acetoin + NADH + H+ (R02946, EC 1.1.1.4). Catalysed by (R,R)-butanediol dehydrogenase / meso-butanediol dehydrogenase / diacetyl reductase: PSH57_16215.
* Prunasin <=> Amygdalin. Prunasin + D-Glucose <=> Amygdalin + H2O (R02985, EC 3.2.1.21). Catalysed by beta-glucosidase: bglX.
* (S)-3-Hydroxybutanoyl-CoA <=> Crotonoyl-CoA. (S)-3-Hydroxybutanoyl-CoA <=> Crotonoyl-CoA + H2O (R03026, EC 4.2.1.17). Catalysed by enoyl-CoA hydratase: PSH57_14780; 3-hydroxyacyl-CoA dehydrogenase / enoyl-CoA hydratase / 3-hydroxybutyryl-CoA epimerase: PSH57_08275; 3-hydroxyacyl-CoA dehydrogenase / enoyl-CoA hydratase / 3-hydroxybutyryl-CoA epimerase / enoyl-CoA isomerase: fadB.
* (S)-2-Methylbutanoyl-CoA <=> 2-Methylbut-2-enoyl-CoA. (S)-2-Methylbutanoyl-CoA + Acceptor <=> 2-Methylbut-2-enoyl-CoA + Reduced acceptor (R03172, EC 1.3.8.1, 1.3.8.7). Catalysed by butyryl-CoA dehydrogenase: PSH57_14785; acyl-CoA dehydrogenase: PSH57_09845.
* Links (S)-2-Methylbutanoyl-CoA and CoA. (S)-2-Methylbutanoyl-CoA + Enzyme N6-(dihydrolipoyl)lysine <=> CoA + [Dihydrolipoyllysine-residue (2-methylpropanoyl)transferase] S-(2-methylbutanoyl)dihydrolipoyllysine (R03174, EC 2.3.1.168). Catalysed by 2-oxoisovalerate dehydrogenase E2 component (dihydrolipoyl transacylase): PSH57_16640.
* 5-Phosphoribosylamine <=> 5'-Phosphoribosylglycinamide. ATP + 5-Phosphoribosylamine + Glycine <=> ADP + Orthophosphate + 5'-Phosphoribosylglycinamide (R04144, EC 6.3.4.13). Catalysed by phosphoribosylamine---glycine ligase: purD (PSH57_03240).
* 5'-Phosphoribosylglycinamide <=> 5'-Phosphoribosyl-N-formylglycinamide. 10-Formyltetrahydrofolate + 5'-Phosphoribosylglycinamide <=> Tetrahydrofolate + 5'-Phosphoribosyl-N-formylglycinamide (R04325, EC 2.1.2.2). Catalysed by phosphoribosylglycinamide formyltransferase 1: purN (PSH57_07010).
* 2-(Formamido)-N1-(5'-phosphoribosyl)acetamidine <=> Aminoimidazole ribotide. ATP + 2-(Formamido)-N1-(5'-phosphoribosyl)acetamidine <=> ADP + Orthophosphate + Aminoimidazole ribotide (R04208, EC 6.3.3.1). Catalysed by phosphoribosylformylglycinamidine cyclo-ligase: purM (PSH57_07015).
* Aminoimidazole ribotide <=> 5-Carboxyamino-1-(5-phospho-D-ribosyl)imidazole. ATP + Aminoimidazole ribotide + HCO3- <=> ADP + Orthophosphate + 5-Carboxyamino-1-(5-phospho-D-ribosyl)imidazole (R07404, EC 6.3.4.18). Catalysed by 5-(carboxyamino)imidazole ribonucleotide synthase: PSH57_28655.
* 5-Carboxyamino-1-(5-phospho-D-ribosyl)imidazole <=> 1-(5-Phospho-D-ribosyl)-5-amino-4-imidazolecarboxylate (R07405, EC 5.4.99.18). Catalysed by 5-(carboxyamino)imidazole ribonucleotide mutase: purE (PSH57_28660).
* 1-(5-Phospho-D-ribosyl)-5-amino-4-imidazolecarboxylate <=> 1-(5'-Phosphoribosyl)-5-amino-4-(N-succinocarboxamide)-imidazole. ATP + 1-(5-Phospho-D-ribosyl)-5-amino-4-imidazolecarboxylate + L-Aspartate <=> ADP + Orthophosphate + 1-(5'-Phosphoribosyl)-5-amino-4-(N-succinocarboxamide)-imidazole (R04591, EC 6.3.2.6). Catalysed by phosphoribosylaminoimidazole-succinocarboxamide synthase: PSH57_21525.
* 1-(5'-Phosphoribosyl)-5-amino-4-(N-succinocarboxamide)-imidazole <=> 1-(5'-Phosphoribosyl)-5-amino-4-imidazolecarboxamide. 1-(5'-Phosphoribosyl)-5-amino-4-(N-succinocarboxamide)-imidazole <=> Fumarate + 1-(5'-Phosphoribosyl)-5-amino-4-imidazolecarboxamide (R04559, EC 4.3.2.2). Catalysed by adenylosuccinate lyase: purB (PSH57_17670).
* 1-(5'-Phosphoribosyl)-5-amino-4-imidazolecarboxamide <=> 1-(5'-Phosphoribosyl)-5-formamido-4-imidazolecarboxamide. 10-Formyltetrahydrofolate + 1-(5'-Phosphoribosyl)-5-amino-4-imidazolecarboxamide <=> Tetrahydrofolate + 1-(5'-Phosphoribosyl)-5-formamido-4-imidazolecarboxamide (R04560, EC 2.1.2.3). Catalysed by phosphoribosylaminoimidazolecarboxamide formyltransferase / IMP cyclohydrolase: purH.
* 5'-Phosphoribosylglycinamide <=> 5'-Phosphoribosyl-N-formylglycinamide. Formate + ATP + 5'-Phosphoribosylglycinamide <=> ADP + Orthophosphate + 5'-Phosphoribosyl-N-formylglycinamide (R06974, EC 6.3.1.21). Catalysed by phosphoribosylglycinamide formyltransferase 2: purT (PSH57_05485).
* (2S,3S)-3-Hydroxy-2-methylbutanoyl-CoA <=> 2-Methylacetoacetyl-CoA. (2S,3S)-3-Hydroxy-2-methylbutanoyl-CoA + NAD+ <=> 2-Methylacetoacetyl-CoA + NADH + H+ (R04203, EC 1.1.1.35). Catalysed by 3-hydroxyacyl-CoA dehydrogenase / enoyl-CoA hydratase / 3-hydroxybutyryl-CoA epimerase: PSH57_08275; 3-hydroxyacyl-CoA dehydrogenase / enoyl-CoA hydratase / 3-hydroxybutyryl-CoA epimerase / enoyl-CoA isomerase: fadB.
* (2S,3S)-3-Hydroxy-2-methylbutanoyl-CoA <=> 2-Methylbut-2-enoyl-CoA. (2S,3S)-3-Hydroxy-2-methylbutanoyl-CoA <=> 2-Methylbut-2-enoyl-CoA + H2O (R04204, EC 4.2.1.17). Catalysed by enoyl-CoA hydratase: PSH57_14780; 3-hydroxyacyl-CoA dehydrogenase / enoyl-CoA hydratase / 3-hydroxybutyryl-CoA epimerase: PSH57_08275; 3-hydroxyacyl-CoA dehydrogenase / enoyl-CoA hydratase / 3-hydroxybutyryl-CoA epimerase / enoyl-CoA isomerase: fadB.
* 2-Octaprenyl-6-methoxy-1,4-benzoquinone <=> 2-Octaprenyl-3-methyl-6-methoxy-1,4-benzoquinone. 2-Octaprenyl-6-methoxy-1,4-benzoquinone + S-Adenosyl-L-methionine <=> 2-Octaprenyl-3-methyl-6-methoxy-1,4-benzoquinone + S-Adenosyl-L-homocysteine (R04990). Catalysed by demethylmenaquinone methyltransferase / 2-methoxy-6-polyprenyl-1,4-benzoquinol methylase: ubiE.
* Ethanol <=> Acetaldehyde. Ethanol + 2 Ferricytochrome c <=> 2 Ferrocytochrome c + Acetaldehyde + 2 H+ (R05198, EC 1.1.2.8). Catalysed by alcohol dehydrogenase (cytochrome c): PSH57_16005, exaA (PSH57_16030).
* 2-Octaprenyl-3-methyl-5-hydroxy-6-methoxy-1,4-benzoquinone <=> Ubiquinone-8. 2-Octaprenyl-3-methyl-5-hydroxy-6-methoxy-1,4-benzoquinone + S-Adenosyl-L-methionine <=> Ubiquinone-8 + S-Adenosyl-L-homocysteine (R05614, EC 2.1.1.64). Catalysed by 2-polyprenyl-6-hydroxyphenyl methylase / 3-demethylubiquinone-9 3-methyltransferase: ubiG.
* meso-2,3-Butanediol <=> (S)-Acetoin. meso-2,3-Butanediol + NAD+ <=> (S)-Acetoin + NADH + H+ (R10504, EC 1.1.1.-). Catalysed by (R,R)-butanediol dehydrogenase / meso-butanediol dehydrogenase / diacetyl reductase: PSH57_16215.
* Very-long-chain acyl-CoA <=> Very-long-chain alpha-carboxyacyl-CoA. ATP + Very-long-chain acyl-CoA + HCO3- <=> ADP + Orthophosphate + Very-long-chain alpha-carboxyacyl-CoA (R13256, EC 6.4.1.-). Catalysed by acetyl-CoA/propionyl-CoA/long-chain acyl-CoA carboxylase, biotin carboxylase, biotin carboxyl carrier protein: PSH57_25000.
* Tabtoxinine-beta-lactam <=> N1-Acetyl-tabtoxinine-beta-lactam. Acetyl-CoA + Tabtoxinine-beta-lactam <=> CoA + N1-Acetyl-tabtoxinine-beta-lactam (R10893, EC 2.3.1.-). Catalysed by acetyltransferase: PSH57_03090.
* Dihydro-heme d1 <=> Heme d1. Dihydro-heme d1 + Acceptor <=> Heme d1 + Reduced acceptor (R12698). Catalysed by dihydro-heme d1 dehydrogenase: PSH57_13510.
* UDP-glucose <=> D-Glucose 1-phosphate. UTP + D-Glucose 1-phosphate <=> Diphosphate + UDP-glucose (R00289, EC 2.7.7.9). Catalysed by UTP--glucose-1-phosphate uridylyltransferase: galU (PSH57_16815).
* D-Fructose <=> D-Fructose 6-phosphate. ATP + D-Fructose <=> ADP + D-Fructose 6-phosphate (R00760, EC 2.7.1.4). Catalysed by fructokinase: PSH57_14055.
* (S)-3-Methyl-2-oxopentanoic acid + Enzyme N6-(lipoyl)lysine <=> [Dihydrolipoyllysine-residue (2-methylpropanoyl)transferase] S-(2-methylbutanoyl)dihydrolipoyllysine + CO2 (R04225, EC 1.2.4.4). Catalysed by 2-oxoisovalerate dehydrogenase E1 component subunit alpha: PSH57_16630; 2-oxoisovalerate dehydrogenase E1 component subunit beta: PSH57_16635.
* Enzyme N6-(dihydrolipoyl)lysine + NAD+ <=> Enzyme N6-(lipoyl)lysine + NADH + H+ (R07618, EC 1.8.1.4). Catalysed by dihydrolipoyl dehydrogenase: lpdA.

## Other genes on the map
* glpE (PSH57_26255): thiosulfate sulfurtransferase GlpE [K02439; EC 2.8.1.1]
* plsX (PSH57_08045): phosphate acyltransferase PlsX [K03621; EC 2.3.1.274]
* PSH57_08770: SidA/IucD/PvdA family monooxygenase [K10531; EC 1.14.13.195, 1.14.13.196]
* aguB (PSH57_01600): N-carbamoylputrescine amidase [K12251; EC 3.5.1.53]
* PSH57_13650: SCP2 sterol-binding domain-containing protein [K24843]

## Modules complete in this genome
* Shikimate pathway, phosphoenolpyruvate + erythrose-4P => chorismate (M00022)
* Tryptophan biosynthesis, chorismate => tryptophan (M00023)
* Phenylalanine biosynthesis, chorismate => phenylpyruvate => phenylalanine (M00024)
* Riboflavin biosynthesis, plants and bacteria, GTP => riboflavin/FMN/FAD (M00125)
* Histidine biosynthesis, PRPP => histidine (M00026)
* Tyrosine biosynthesis, chorismate => arogenate => tyrosine (M00040)
* Ubiquinone biosynthesis, prokaryotes, chorismate (+ polyprenyl-PP) => ubiquinol (M00117)
* Pantothenate biosynthesis, valine/L-aspartate => pantothenate (M00119)
* Threonine biosynthesis, aspartate => homoserine => threonine (M00018)
* Leucine biosynthesis, 2-oxoisovalerate => 2-oxoisocaproate (M00432)
* dTDP-L-Rha biosynthesis, Glc-1P => dTDP-L-Rha (M00793)
* Ubiquinone biosynthesis, O2-independent, prokaryotes, chorismate (+ polyprenyl-PP) => ubiquinol (M00989)
